A KEGG organism pathway
Organism: Paraconexibacter antarcticus (Prokaryotes > Bacteria > Actinomycetota > Paraconexibacter)
Projected from a reference pathway through KEGG orthologs, so not all of it need apply to this organism.

Reaction sequence 1:
1) Pyruvate => (S)-2-Acetolactate. (S)-2-Acetolactate + CO2 <=> 2 Pyruvate (R00226, EC 2.2.1.6). Catalysed by acetolactate synthase I/II/III large subunit: ilvB (NBH00_16470); acetolactate synthase I/III small subunit: ilvN (NBH00_16465).
2) (S)-2-Acetolactate <=> 3-Hydroxy-3-methyl-2-oxobutanoic acid (R05071, EC 1.1.1.86). Catalysed by ketol-acid reductoisomerase: ilvC (NBH00_16390).
3) 3-Hydroxy-3-methyl-2-oxobutanoic acid => (R)-2,3-Dihydroxy-3-methylbutanoate. (R)-2,3-Dihydroxy-3-methylbutanoate + NADP+ <=> 3-Hydroxy-3-methyl-2-oxobutanoic acid + NADPH + H+ (R04440, EC 1.1.1.86). Catalysed by ketol-acid reductoisomerase: ilvC.
* Alternative to steps 2-3: (S)-2-Acetolactate => (R)-2,3-Dihydroxy-3-methylbutanoate. (R)-2,3-Dihydroxy-3-methylbutanoate + NADP+ <=> (S)-2-Acetolactate + NADPH + H+ (R04439, EC 1.1.1.86). Catalysed by ketol-acid reductoisomerase: ilvC.
4) (R)-2,3-Dihydroxy-3-methylbutanoate => 3-Methyl-2-oxobutanoic acid. (R)-2,3-Dihydroxy-3-methylbutanoate <=> 3-Methyl-2-oxobutanoic acid + H2O (R04441, EC 4.2.1.9). Catalysed by dihydroxy-acid dehydratase: ilvD (NBH00_17125).
5) 3-Methyl-2-oxobutanoic acid <=> L-Valine. L-Valine + 2-Oxoglutarate <=> 3-Methyl-2-oxobutanoic acid + L-Glutamate (R01214, EC 2.6.1.42). Catalysed by branched-chain amino acid aminotransferase: NBH00_16315, NBH00_24925.
6) New starting compound: 2-Oxobutanoate => (S)-2-Aceto-2-hydroxybutanoate. Pyruvate + 2-Oxobutanoate <=> (S)-2-Aceto-2-hydroxybutanoate + CO2 (R08648, EC 2.2.1.6). Catalysed by acetolactate synthase I/II/III large subunit: ilvB; acetolactate synthase I/III small subunit: ilvN.
7) (S)-2-Aceto-2-hydroxybutanoate <=> (R)-3-Hydroxy-3-methyl-2-oxopentanoate (R05069, EC 1.1.1.86). Catalysed by ketol-acid reductoisomerase: ilvC.
8) (R)-3-Hydroxy-3-methyl-2-oxopentanoate => (R)-2,3-Dihydroxy-3-methylpentanoate. (R)-2,3-Dihydroxy-3-methylpentanoate + NADP+ <=> (R)-3-Hydroxy-3-methyl-2-oxopentanoate + NADPH + H+ (R05068, EC 1.1.1.86). Catalysed by ketol-acid reductoisomerase: ilvC.
9) (R)-2,3-Dihydroxy-3-methylpentanoate => (S)-3-Methyl-2-oxopentanoic acid. (R)-2,3-Dihydroxy-3-methylpentanoate <=> (S)-3-Methyl-2-oxopentanoic acid + H2O (R05070, EC 4.2.1.9). Catalysed by dihydroxy-acid dehydratase: ilvD.
10) (S)-3-Methyl-2-oxopentanoic acid <=> L-Isoleucine. L-Isoleucine + 2-Oxoglutarate <=> (S)-3-Methyl-2-oxopentanoic acid + L-Glutamate (R02199, EC 2.6.1.42). Catalysed by branched-chain amino acid aminotransferase: NBH00_16315, NBH00_24925.

Reaction sequence 2:
1) Oxaloacetate + Acetyl-CoA => Citrate. Citrate + CoA <=> Acetyl-CoA + H2O + Oxaloacetate (R00351, EC 2.3.3.1). Catalysed by citrate synthase: NBH00_23010, NBH00_24235.
2) Citrate => Isocitrate. Citrate <=> cis-Aconitate + H2O (R01325, EC 4.2.1.3). Catalysed by aconitate hydratase: acnA (NBH00_23310). Then: Isocitrate <=> cis-Aconitate + H2O (R01900, EC 4.2.1.3). Catalysed by aconitate hydratase: acnA. Alternatively: Citrate <=> Isocitrate (R01324, EC 4.2.1.3). Catalysed by aconitate hydratase: acnA.
3) Isocitrate => 2-Oxoglutarate. Isocitrate + NADP+ <=> Oxalosuccinate + NADPH + H+ (R01899, EC 1.1.1.42). Catalysed by isocitrate dehydrogenase: NBH00_19270. Then: Oxalosuccinate <=> 2-Oxoglutarate + CO2 (R00268, EC 1.1.1.42). Catalysed by isocitrate dehydrogenase: NBH00_19270. Alternatively: Isocitrate + NADP+ <=> 2-Oxoglutarate + CO2 + NADPH + H+ (R00267, EC 1.1.1.42). Catalysed by isocitrate dehydrogenase: NBH00_19270.

Reaction sequence 3:
1) L-Glutamate => N-Acetyl-L-glutamate. Acetyl-CoA + L-Glutamate <=> CoA + N-Acetyl-L-glutamate (R00259, EC 2.3.1.1). Catalysed by glutamate N-acetyltransferase / amino-acid N-acetyltransferase: argJ (NBH00_13095).
2) N-Acetyl-L-glutamate => N-Acetyl-L-glutamate 5-phosphate. ATP + N-Acetyl-L-glutamate <=> ADP + N-Acetyl-L-glutamate 5-phosphate (R02649, EC 2.7.2.8). Catalysed by acetylglutamate kinase: argB (NBH00_13100).
3) N-Acetyl-L-glutamate 5-phosphate => N-Acetyl-L-glutamate 5-semialdehyde. N-Acetyl-L-glutamate 5-semialdehyde + Orthophosphate + NADP+ <=> N-Acetyl-L-glutamate 5-phosphate + NADPH + H+ (R03443, EC 1.2.1.38). Catalysed by N-acetyl-gamma-glutamyl-phosphate reductase: argC (NBH00_13090).
4) N-Acetyl-L-glutamate 5-semialdehyde => N-Acetylornithine. N-Acetylornithine + 2-Oxoglutarate <=> N-Acetyl-L-glutamate 5-semialdehyde + L-Glutamate (R02283, EC 2.6.1.11). Catalysed by acetylornithine/N-succinyldiaminopimelate aminotransferase: NBH00_13105.
5) N-Acetylornithine => L-Ornithine. N-Acetylornithine + H2O <=> Acetate + L-Ornithine (R00669, EC 3.5.1.16). Catalysed by acetylornithine deacetylase: NBH00_16350. Alternatively: N-Acetylornithine + L-Glutamate <=> L-Ornithine + N-Acetyl-L-glutamate (R02282, EC 2.3.1.35). Catalysed by glutamate N-acetyltransferase / amino-acid N-acetyltransferase: argJ.

Reaction sequence 4:
1) 3-Methyl-2-oxobutanoic acid + Acetyl-CoA => alpha-Isopropylmalate. alpha-Isopropylmalate + CoA <=> Acetyl-CoA + 3-Methyl-2-oxobutanoic acid + H2O (R01213, EC 2.3.3.13). Catalysed by 2-isopropylmalate synthase: cimA (NBH00_16310), NBH00_16355.
2) alpha-Isopropylmalate => (2R,3S)-3-Isopropylmalate. alpha-Isopropylmalate <=> 2-Isopropylmaleate + H2O (R03968, EC 4.2.1.33). Catalysed by 3-isopropylmalate/(R)-2-methylmalate dehydratase large subunit: leuC (NBH00_16335); 3-isopropylmalate/(R)-2-methylmalate dehydratase small subunit: leuD (NBH00_16330). Then: (2R,3S)-3-Isopropylmalate <=> 2-Isopropylmaleate + H2O (R04001, EC 4.2.1.33). Catalysed by 3-isopropylmalate/(R)-2-methylmalate dehydratase large subunit: leuC; 3-isopropylmalate/(R)-2-methylmalate dehydratase small subunit: leuD.
3) (2R,3S)-3-Isopropylmalate => 4-Methyl-2-oxopentanoate. (2R,3S)-3-Isopropylmalate + NAD+ <=> (2S)-2-Isopropyl-3-oxosuccinate + NADH + H+ (R04426, EC 1.1.1.85). Catalysed by 3-isopropylmalate dehydrogenase: NBH00_16260, leuB (NBH00_16325). Then: 4-Methyl-2-oxopentanoate + CO2 <=> (2S)-2-Isopropyl-3-oxosuccinate (R01652). Non-enzymatic.

Reaction sequence 5 (genes listed for only part of it):
1) Pyruvate => (R)-2-Methylmalate. Reaction R07399. No gene is listed for this step.
2) (R)-2-Methylmalate => 2-Methylmaleate. (R)-2-Methylmalate <=> 2-Methylmaleate + H2O (R03896, EC 4.2.1.35). Catalysed by 3-isopropylmalate/(R)-2-methylmalate dehydratase large subunit: leuC; 3-isopropylmalate/(R)-2-methylmalate dehydratase small subunit: leuD.
3) 2-Methylmaleate => D-erythro-3-Methylmalate. 2-Methylmaleate + H2O <=> D-erythro-3-Methylmalate (R03898, EC 4.2.1.35). Catalysed by 3-isopropylmalate/(R)-2-methylmalate dehydratase large subunit: leuC; 3-isopropylmalate/(R)-2-methylmalate dehydratase small subunit: leuD.
4) D-erythro-3-Methylmalate => 2-Oxobutanoate. 2-Oxobutanoate + CO2 + NADH + H+ <=> D-erythro-3-Methylmalate + NAD+ (R00994, EC 1.1.1.85). Catalysed by 3-isopropylmalate dehydrogenase: NBH00_16260, leuB.

Further reactions:
* L-Aspartate => 4-Phospho-L-aspartate. ATP + L-Aspartate <=> ADP + 4-Phospho-L-aspartate (R00480, EC 2.7.2.4). Catalysed by aspartate kinase: NBH00_19340.
* 4-Phospho-L-aspartate => L-Aspartate 4-semialdehyde. L-Aspartate 4-semialdehyde + Orthophosphate + NADP+ <=> 4-Phospho-L-aspartate + NADPH + H+ (R02291, EC 1.2.1.11). Catalysed by aspartate-semialdehyde dehydrogenase: NBH00_19335.
* 2-Oxoglutarate => Succinyl-CoA. 2 Reduced ferredoxin + Succinyl-CoA + CO2 + 2 H+ <=> 2 Oxidized ferredoxin + 2-Oxoglutarate + CoA (R01197, EC 1.2.7.11, 1.2.7.3). Catalysed by 2-oxoglutarate/2-oxoacid ferredoxin oxidoreductase subunit alpha: NBH00_05870; 2-oxoglutarate/2-oxoacid ferredoxin oxidoreductase subunit beta: NBH00_05865.
* 2-Oxoglutarate => Succinyl-CoA. 2-Oxoglutarate + CoA + NAD+ <=> Succinyl-CoA + CO2 + NADH + H+ (R08549, EC 1.2.1.105). Catalysed by 2-oxoglutarate dehydrogenase E1 component: NBH00_23155; dihydrolipoyl dehydrogenase: lpdA (NBH00_00910), lpdA (NBH00_04555).
* 2-Oxoadipate => Glutaryl-CoA. 2-Oxoadipate + CoA + NAD+ <=> Glutaryl-CoA + CO2 + NADH + H+ (R01933, EC 1.2.1.-). Catalysed by dihydrolipoyl dehydrogenase: lpdA.
* 2-Oxoadipate <=> L-2-Aminoadipate. L-2-Aminoadipate + 2-Oxoglutarate <=> 2-Oxoadipate + L-Glutamate (R01939, EC 2.6.1.39). Catalysed by 2-aminoadipate transaminase: NBH00_01590, NBH00_03240, NBH00_25075.
* Pyruvate => Acetyl-CoA. Pyruvate + CoA + NAD+ <=> Acetyl-CoA + CO2 + NADH + H+ (R00209, EC 1.2.1.104). Catalysed by pyruvate dehydrogenase E1 component: aceE (NBH00_04540); dihydrolipoyl dehydrogenase: lpdA; pyruvate dehydrogenase E2 component (dihydrolipoyllysine-residue acetyltransferase): NBH00_00890, aceF (NBH00_04545).
* Pyruvate => Acetyl-CoA. 2 Reduced ferredoxin + Acetyl-CoA + CO2 + 2 H+ <=> 2 Oxidized ferredoxin + Pyruvate + CoA (R01196, EC 1.2.7.11). Catalysed by 2-oxoglutarate/2-oxoacid ferredoxin oxidoreductase subunit alpha: NBH00_05870; 2-oxoglutarate/2-oxoacid ferredoxin oxidoreductase subunit beta: NBH00_05865.
* 3-Methyl-2-oxobutanoic acid => 2-Methylpropanoyl-CoA. 3-Methyl-2-oxobutanoic acid + CoA + NAD+ <=> 2-Methylpropanoyl-CoA + CO2 + NADH + H+ (R01210, EC 1.2.1.25). Catalysed by dihydrolipoyl dehydrogenase: lpdA.
* 2-Oxobutanoate <=> (S)-2-Aminobutanoate. (S)-2-Aminobutanoate + 2-Oxoglutarate <=> 2-Oxobutanoate + L-Glutamate (R10991, EC 2.6.1.42). Catalysed by branched-chain amino acid aminotransferase: NBH00_16315, NBH00_24925.
* (S)-3-Methyl-2-oxopentanoic acid => (S)-2-Methylbutanoyl-CoA. (S)-3-Methyl-2-oxopentanoic acid + CoA + NAD+ <=> (S)-2-Methylbutanoyl-CoA + CO2 + NADH + H+ (R03171, EC 1.2.1.25). Catalysed by dihydrolipoyl dehydrogenase: lpdA.
* alpha-Isopropylmalate => (2R,3S)-3-Isopropylmalate. (2R,3S)-3-Isopropylmalate <=> alpha-Isopropylmalate (R10170, EC 4.2.1.33). Catalysed by 3-isopropylmalate/(R)-2-methylmalate dehydratase large subunit: leuC; 3-isopropylmalate/(R)-2-methylmalate dehydratase small subunit: leuD.
* (2R,3S)-3-Isopropylmalate => 4-Methyl-2-oxopentanoate. (2R,3S)-3-Isopropylmalate + NAD+ <=> 4-Methyl-2-oxopentanoate + CO2 + NADH + H+ (R10052, EC 1.1.1.85). Catalysed by 3-isopropylmalate dehydrogenase: NBH00_16260, leuB.
* 4-Methyl-2-oxopentanoate <=> L-Leucine. L-Leucine + 2-Oxoglutarate <=> 4-Methyl-2-oxopentanoate + L-Glutamate (R01090, EC 2.6.1.42). Catalysed by branched-chain amino acid aminotransferase: NBH00_16315, NBH00_24925.
* 4-Methyl-2-oxopentanoate => 3-Methylbutanoyl-CoA. 4-Methyl-2-oxopentanoate + CoA + NAD+ <=> 3-Methylbutanoyl-CoA + CO2 + NADH + H+ (R01651, EC 1.2.1.25). Catalysed by dihydrolipoyl dehydrogenase: lpdA.
* L-Alanine <=> Pyruvate. L-Alanine + Glyoxylate <=> Pyruvate + Glycine (R00369, EC 2.6.1.44, 2.6.1.-). Catalysed by alanine-glyoxylate transaminase / serine-glyoxylate transaminase / serine-pyruvate transaminase: NBH00_23050; 2-aminoadipate transaminase: NBH00_01590, NBH00_03240, NBH00_25075.
* 2-(2'-Methylthio)ethylmalic acid <=> 3-(2'-Methylthio)ethylmalic acid (R08620, EC 4.2.1.170). Catalysed by 3-isopropylmalate/(R)-2-methylmalate dehydratase large subunit: leuC.
* Links 2-Oxo-5-methylthiopentanoic acid and Homomethionine. 2-Oxo-5-methylthiopentanoic acid + L-Amino acid <=> Homomethionine + 2-Oxo acid (R08622, EC 2.6.1.-). Catalysed by branched-chain amino acid aminotransferase: NBH00_16315, NBH00_24925.
* 2-(3'-Methylthio)propylmalic acid <=> 3-(3'-Methylthio)propylmalic acid (R08624, EC 4.2.1.170). Catalysed by 3-isopropylmalate/(R)-2-methylmalate dehydratase large subunit: leuC.
* Links 2-Oxo-6-methylthiohexanoic acid and Dihomomethionine. 2-Oxo-6-methylthiohexanoic acid + L-Amino acid <=> Dihomomethionine + 2-Oxo acid (R08626, EC 2.6.1.-). Catalysed by branched-chain amino acid aminotransferase: NBH00_16315, NBH00_24925.
* 2-(4'-Methylthio)butylmalic acid <=> 3-(4'-Methylthio)butylmalic acid (R08628, EC 4.2.1.170). Catalysed by 3-isopropylmalate/(R)-2-methylmalate dehydratase large subunit: leuC.
* 2-(5'-Methylthio)pentylmalic acid <=> 3-(5'-Methylthio)pentylmalic acid (R08634, EC 4.2.1.170). Catalysed by 3-isopropylmalate/(R)-2-methylmalate dehydratase large subunit: leuC.
* 2-(6'-Methylthio)hexylmalic acid <=> 3-(6'-Methylthio)hexylmalic acid (R08641, EC 4.2.1.170). Catalysed by 3-isopropylmalate/(R)-2-methylmalate dehydratase large subunit: leuC.
* 2-(7'-Methylthio)heptylmalic acid <=> 3-(7'-Methylthio)heptylmalic acid (R08645, EC 4.2.1.170). Catalysed by 3-isopropylmalate/(R)-2-methylmalate dehydratase large subunit: leuC.

The pathway described above: 2-Oxocarboxylic acid metabolism - Paraconexibacter antarcticus
KEGG pathway parn01210
Class: Pathway map

Modules complete in this genome:
* Valine/isoleucine biosynthesis, pyruvate => valine / 2-oxobutanoate => isoleucine (M00019)
* Ornithine biosynthesis, glutamate => ornithine (M00028)
* Citrate cycle, first carbon oxidation, oxaloacetate => 2-oxoglutarate (M00010)
* Citrate cycle, second carbon oxidation, 2-oxoglutarate => oxaloacetate (M00011)
* Leucine biosynthesis, 2-oxoisovalerate => 2-oxoisocaproate (M00432)
* Pyruvate oxidation, pyruvate => acetyl-CoA (M00307)
